AGORA2 Escherichia coli P0301867 7: Vitamin B6 metabolism
Organism: Escherichia coli P0301867 7
14 reactions and 14 genes.

1. Erythrose 4-phosphate dehydrogenase (E4PD), EC 1.2.1.72
   D-Erythrose 4-phosphate + H2O + NAD+ <=> 4-Phospho-D-erythronate + 2 H+ + NADH  (cytosol)
   Genes: 1116070.3.1590.peg or 1116070.3.2005.peg

2. Erythronate 4-phosphate (4per) dehydrogenase (PERD), EC 1.1.1.290
   4-Phospho-D-erythronate + NAD+ <=> H+ + NADH + 2-Oxo-3-hydroxy-4-phosphobutanoate  (cytosol)
   Genes: 1116070.3.2602_3.peg

3. O-Phospho-4-hydroxy-L-threonine:2-oxoglutarate aminotransferase (OHPBAT), EC 2.6.1.52
   L-glutamate + 2-Oxo-3-hydroxy-4-phosphobutanoate <=> 2-Oxoglutarate + O-Phospho-4-hydroxy-L-threonine  (cytosol)
   Genes: 1116070.3.1032.peg

4. 4-Hydroxy-L-threonine synthase (4HTHRS), EC 4.2.3.1
   H2O + O-Phospho-4-hydroxy-L-threonine => 4-Hydroxy-L-threonine + phosphate  (cytosol)
   Genes: ECP03018677_RS00360

5. NAD-dependent threonine 4-phosphate dehydrogenase (PHTHRDH), EC 1.1.1.262
   NAD+ + O-Phospho-4-hydroxy-L-threonine <=> 2-Amino-3-oxo-4-phosphonooxybutyrate + H+ + NADH  (cytosol)
   Genes: 1116070.3.113_6.peg

6. 4-hydroxythreonine-4-phosphate dehydrogenase (AMOPBHL), EC 1.1.1.262
   2-Amino-3-oxo-4-phosphonooxybutyrate + H+ => 3-Amino-2-oxopropyl phosphate + CO2  (cytosol)

7. pyridoxine 5-phosphate synthase (PDX5PSYN), EC 2.6.99.2
   3-Amino-2-oxopropyl phosphate + 1-deoxy-D-xylulose 5-phosphate => 2 H2O + H+ + Pyridoxine 5-phosphate + phosphate  (cytosol)
   Genes: 1116070.3.2827.peg

8. Pyridoxine 5-Phosphate Oxidase (PDX5PO), EC 1.4.3.5
   O2 + Pyridoxine 5-phosphate => Hydrogen peroxide + Pyridoxal 5-phosphate  (cytosol)
   Genes: 1116070.3.1860.peg

9. Pyridoxal 5-Phosphate Phosphatase (PYDXPP), EC 3.1.3.74
   H2O + Pyridoxal 5-phosphate => phosphate + Pyridoxal  (cytosol)
   Genes: 1116070.3.802_16.peg

10. Pyridoxal Kinase (PYDXK), EC 2.7.1.35
   ATP + Pyridoxal => ADP + H+ + Pyridoxal 5-phosphate  (cytosol)
   Genes: 1116070.3.1858_11.peg or 1116070.3.2680_11.peg

11. pyridoxine 5-phosphate oxidase (anaerboic (PDX5PO2), EC 1.4.3.5
   NAD+ + Pyridoxine 5-phosphate => H+ + NADH + Pyridoxal 5-phosphate  (cytosol)

12. Pyridoxamine Kinase (PYDAMK), EC 2.7.1.35
   ATP + Pyridoxamine => ADP + H+ + Pyridoxamine 5-phosphate  (cytosol)
   Genes: ECP03018677_RS13545 or ECP03018677_RS09445

13. Pyridoxamine 5-Phosphate Oxidase (PYAM5POr), EC 1.4.3.5
   H2O + O2 + Pyridoxamine 5-phosphate => Hydrogen peroxide + Ammonium + Pyridoxal 5-phosphate  (cytosol)
   Genes: ECP03018677_RS09455

14. Pyridoxine Kinase (PYDXNK), EC 2.7.1.35
   ATP + Pyridoxine => ADP + H+ + Pyridoxine 5-phosphate  (cytosol)
   Genes: ECP03018677_RS13545 or ECP03018677_RS09445

Genes: ECP03018677_RS00360, 1116070.3.1590.peg, 1116070.3.2005.peg, 1116070.3.1032.peg, 1116070.3.1860.peg, 1116070.3.2827.peg, 1116070.3.2602_3.peg, 1116070.3.113_6.peg, ECP03018677_RS09455, ECP03018677_RS13545, ECP03018677_RS09445, 1116070.3.1858_11.peg, 1116070.3.2680_11.peg, 1116070.3.802_16.peg